One subsystem of Gut microbiome atlas model msp_0232, a genome-scale metabolic model of Dorea sp. CAG:317 (metagenomic species pangenome msp_0232): 12 reactions.
The model file names no subsystems; reactions are grouped by the subsystem or pathway that their identifiers have in BiGG, VMH, KEGG or MetaCyc, so a group may be only a fragment of its pathway.

1. rxn00735, EC 1.1.1.85
   NADH + CO2 + 2-Oxobutyrate <=> NAD + D-erythro-3-Methylmalate  (cytosol)

2. rxn02751
   H2O + Citraconate <=> D-erythro-3-Methylmalate  (cytosol)

3. 3-Carboxy-3-hydroxy-4-methylpentanoate 3-methyl-2-oxobutanoate-lyase, EC 2.3.3.13, 4.1.3.12
   H2O + Acetyl-CoA + 3-Methyl-2-oxobutanoate => CoA + H+ + 2-Isopropylmalate  (cytosol)

4. 2-Isopropylmalate hydro-lyase, EC 4.2.1.33
   2-Isopropylmalate <=> H2O + 2-Isopropylmaleate  (cytosol)

5. 3-Isopropylmalate hydro-lyase, EC 4.2.1.33
   3-Isopropylmalate <=> H2O + 2-Isopropylmaleate  (cytosol)

6. (R)-2-Methylmalate hydro-lyase, EC 4.2.1.35
   D-Citramalate <=> H2O + Citraconate  (cytosol)

7. 3-Isopropylmalate:NAD+ oxidoreductase, EC 1.1.1.85
   NAD + 3-Isopropylmalate <=> NADH + H+ + 2-isopropyl-3-oxosuccinate  (cytosol)

8. (R)-2,3-Dihydroxy-3-methylbutanoate:NADP+ oxidoreductase, EC 1.1.1.86
   NADPH + H+ + 2-Oxo-3-hydroxyisovalerate => NADP + 2,3-Dihydroxy-isovalerate  (cytosol)

9. 2-aceto-2-hydroxybutanoate synthase, EC 4.1.3.18
   Pyruvate + H+ + 2-Oxobutyrate => CO2 + 2-Aceto-2-hydroxybutanoate  (cytosol)

10. (S)-2-Aceto-2-hydroxybutanoate:NADP+ oxidoreductase (isomerizing), EC 1.1.1.86, 5.4.99.3
   2-Aceto-2-hydroxybutanoate <=> (R)-3-Hydroxy-3-methyl-2-oxopentanoate  (cytosol)

11. (R)-2,3-Dihydroxy-3-methylpentanoate:NADP+ oxidoreductase, EC 1.1.1.86
   NADPH + H+ + (R)-3-Hydroxy-3-methyl-2-oxopentanoate => NADP + 2,3-Dihydroxy-3-methylvalerate  (cytosol)

12. (R)-2,3-Dihydroxy-3-methylpentanoate hydro-lyase, EC 4.2.1.9
   2,3-Dihydroxy-3-methylvalerate => H2O + 3MOP  (cytosol)

Subsystem: Valine, leucine and isoleucine biosynthesis